One subsystem of AGORA2 Actinobacillus pleuropneumoniae serovar 13 str N273, a genome-scale metabolic model of Actinobacillus pleuropneumoniae serovar 13 str N273, version 2.01: 4 reactions and 9 genes.

1. geranyl-diphosphate diphosphate-lyase [(3R)-linalool-forming]
   Geranyl diphosphate + Water <=> (3R)-Linalool + Diphosphate  (cytosol)
   Genes: WP_005602156.1 or APPSER13_RS07840

2. geranial:NAD+ oxidoreductase
   Water + Nicotinamide adenine dinucleotide + trans-Citral <=> Geranic acid + 2 proton + Nicotinamide adenine dinucleotide - reduced  (cytosol)
   Genes: APPSER13_RS00070 or APPSER13_RS06385 or WP_005617709.1 or WP_005603169.1

3. 3-hydroxy-5-methylhex-4-enoyl-CoA:NAD+ oxidoreductase
   3-Hydroxy-5-methylhex-4-enoyl-CoA + Nicotinamide adenine dinucleotide <=> 5-Methyl-3-oxo-4-hexenoyl-CoA + proton + Nicotinamide adenine dinucleotide - reduced  (cytosol)
   Genes: APPSER13_RS04760

4. 3-hydroxy-3-(4-methylpent-3-en-1-yl)glutaryl-CoA acetate-lyase
   3-Hydroxy-3-(4-methylpent-3-en-1-yl)glutaryl-CoA <=> 7-Methyl-3-oxo-6-octenoyl-CoA + Acetate  (cytosol)
   Genes: APPSER13_RS09285 or nanA [WP_005599265.1]

Subsystem: Geraniol degradation